One subsystem of AGORA2 Helicobacter pylori NQ4110, a genome-scale metabolic model of Helicobacter pylori NQ4110, version 2.01: 8 reactions and 11 genes.
Reactions are grouped by the subsystem they have in other AGORA2 strains.

1. Phosphoacetylglucosamine Mutase, EC 5.4.2.3
   N-acetyl-D-glucosamine 6-phosphate(2-) <=> N-Acetyl-D-glucosamine 1-phosphate  (cytoplasm)
   Genes: WP_001172163.1 or AYS32_RS05865

2. UDP-N-Acetylglucosamine Diphosphorylase, EC 2.7.7.23
   N-Acetyl-D-glucosamine 1-phosphate + proton + UTP => Diphosphate + UDP-N-acetyl-alpha-D-glucosamine(2-)  (cytoplasm)
   Genes: 992031.3.825_5_4.peg

3. UDP-N-Acetylglucosamine 4-Epimerase, EC 5.1.3.7
   UDP-N-acetyl-alpha-D-glucosamine(2-) <=> UDP-N-acetyl-D-galactosamine(2-)  (cytoplasm)
   Genes: WP_001186099.1 or AYS32_RS07345

4. UDP-N-acetylglucosamine acyltransferase, EC 2.3.1.129
   (R)-3-Hydroxytetradecanoyl-[acyl-carrier protein] + UDP-N-acetyl-alpha-D-glucosamine(2-) <=> acyl carrier protein + UDP-3-O-(3-hydroxytetradecanoyl)-N-acetylglucosamine  (cytoplasm)
   Genes: WP_000034066.1 or AYS32_RS06925

5. UDP-N-acetylglucosamine 1-carboxyvinyltransferase (EC 2.5.1.7)
   Phosphoenolpyruvate + UDP-N-acetyl-alpha-D-glucosamine(2-) <=> hydrogenphosphate + UDP-N-acetyl-3-O-(1-carboxyvinyl)-D-glucosamine  (cytoplasm)
   Genes: WP_000346561.1 or AYS32_RS03795

6. CMP Sialic Acid Synthase, EC 2.7.7.43
   N-acetylneuraminate + CTP => CMP-N-acetyl-beta-neuraminate(2-) + Diphosphate  (cytoplasm)
   Genes: AYS32_RS02475

7. UDPglucosamine 4-epimerase
   UDP-glucosamine <=> UDP-galactosamine  (cytoplasm)
   Genes: AYS32_RS07345 or WP_001186099.1

8. Glutamine-Fructose-6-Phosphate Transaminase, EC 2.6.1.16
   D-Fructose 6-phosphate + L-glutamine => D-Glucosamine 6-phosphate + L-glutamate  (cytoplasm)
   Genes: 992031.3.98.peg

Genes: WP_001172163.1, AYS32_RS05865, AYS32_RS02475, AYS32_RS07345, WP_001186099.1, 992031.3.98.peg, WP_000034066.1, AYS32_RS06925, WP_000346561.1, AYS32_RS03795, 992031.3.825_5_4.peg

Subsystem: Aminosugar metabolism